Pathway: Metabolic pathways - Ideonella dechloratans (part 3 of 8)
KEGG pathway idc01100
Organism: Ideonella dechloratans (Prokaryotes > Bacteria > Betaproteobacteria > Ideonella)
Projected from a reference pathway through KEGG orthologs, so not all of it need apply to this organism.

Shikimate pathway, phosphoenolpyruvate + erythrose-4P => chorismate (module M00022, complete in this genome):
(6) Shikimate 3-phosphate <=> 5-O-(1-Carboxyvinyl)-3-phosphoshikimate. Phosphoenolpyruvate + Shikimate 3-phosphate <=> Orthophosphate + 5-O-(1-Carboxyvinyl)-3-phosphoshikimate (R03460, EC 2.5.1.19). Catalysed by 3-phosphoshikimate 1-carboxyvinyltransferase: LRM40_12105.
(7) 5-O-(1-Carboxyvinyl)-3-phosphoshikimate <=> Chorismate. 5-O-(1-Carboxyvinyl)-3-phosphoshikimate <=> Chorismate + Orthophosphate (R01714, EC 4.2.3.5). Catalysed by chorismate synthase: aroC (LRM40_10150).

UDP-MurNAc biosynthesis, Fru-6P => UDP-MurNAc (module M00995, complete in this genome):
(1) D-Fructose 6-phosphate <=> D-Glucosamine 6-phosphate. L-Glutamine + D-Fructose 6-phosphate <=> L-Glutamate + D-Glucosamine 6-phosphate (R00768, EC 2.6.1.16). Catalysed by glutamine---fructose-6-phosphate transaminase (isomerizing): glmS (LRM40_14830).
(2) D-Glucosamine 6-phosphate <=> alpha-D-Glucosamine 1-phosphate. alpha-D-Glucosamine 1-phosphate <=> D-Glucosamine 6-phosphate (R02060, EC 5.4.2.10). Catalysed by phosphoglucosamine mutase: glmM (LRM40_12290).
(3) alpha-D-Glucosamine 1-phosphate <=> N-Acetyl-alpha-D-glucosamine 1-phosphate. Acetyl-CoA + alpha-D-Glucosamine 1-phosphate <=> CoA + N-Acetyl-alpha-D-glucosamine 1-phosphate (R05332, EC 2.3.1.157). Catalysed by bifunctional UDP-N-acetylglucosamine pyrophosphorylase / glucosamine-1-phosphate N-acetyltransferase: glmU (LRM40_15100).
(4) N-Acetyl-alpha-D-glucosamine 1-phosphate <=> UDP-N-acetyl-alpha-D-glucosamine. UTP + N-Acetyl-alpha-D-glucosamine 1-phosphate <=> Diphosphate + UDP-N-acetyl-alpha-D-glucosamine (R00416, EC 2.7.7.23). Catalysed by bifunctional UDP-N-acetylglucosamine pyrophosphorylase / glucosamine-1-phosphate N-acetyltransferase: glmU.
(5) UDP-N-acetyl-alpha-D-glucosamine <=> UDP-N-acetyl-3-(1-carboxyvinyl)-D-glucosamine. Phosphoenolpyruvate + UDP-N-acetyl-alpha-D-glucosamine <=> UDP-N-acetyl-3-(1-carboxyvinyl)-D-glucosamine + Orthophosphate (R00660, EC 2.5.1.7). Catalysed by UDP-N-acetylglucosamine 1-carboxyvinyltransferase: murA (LRM40_04070).
(6) UDP-N-acetyl-3-(1-carboxyvinyl)-D-glucosamine <=> UDP-N-acetylmuramate. UDP-N-acetylmuramate + NAD+ <=> UDP-N-acetyl-3-(1-carboxyvinyl)-D-glucosamine + NADH + H+ (R03191, EC 1.3.1.98). Catalysed by UDP-N-acetylmuramate dehydrogenase: murB (LRM40_06270). Alternatively: UDP-N-acetylmuramate + NADP+ <=> UDP-N-acetyl-3-(1-carboxyvinyl)-D-glucosamine + NADPH + H+ (R03192, EC 1.3.1.98). Catalysed by UDP-N-acetylmuramate dehydrogenase: murB.

Tryptophan biosynthesis, chorismate => tryptophan (module M00023, complete in this genome):
(1) Chorismate <=> Anthranilate. Chorismate + Ammonia <=> Anthranilate + Pyruvate + H2O (R00985, EC 4.1.3.27). Catalysed by anthranilate synthase component I: trpE (LRM40_15655); anthranilate synthase component II: LRM40_15600. Alternatively: Chorismate + L-Glutamine <=> Anthranilate + Pyruvate + L-Glutamate (R00986, EC 4.1.3.27). Catalysed by anthranilate synthase component I: trpE; anthranilate synthase component II: LRM40_15600.
(2) Anthranilate <=> N-(5-Phospho-D-ribosyl)anthranilate. N-(5-Phospho-D-ribosyl)anthranilate + Diphosphate <=> Anthranilate + 5-Phospho-alpha-D-ribose 1-diphosphate (R01073, EC 2.4.2.18). Catalysed by anthranilate phosphoribosyltransferase: trpD (LRM40_15590).
(3) N-(5-Phospho-D-ribosyl)anthranilate <=> 1-(2-Carboxyphenylamino)-1-deoxy-D-ribulose 5-phosphate (R03509, EC 5.3.1.24). Catalysed by phosphoribosylanthranilate isomerase: LRM40_08060.
(4) 1-(2-Carboxyphenylamino)-1-deoxy-D-ribulose 5-phosphate <=> Indoleglycerol phosphate. 1-(2-Carboxyphenylamino)-1-deoxy-D-ribulose 5-phosphate <=> Indoleglycerol phosphate + CO2 + H2O (R03508, EC 4.1.1.48). Catalysed by indole-3-glycerol phosphate synthase: trpC (LRM40_15585).
(5) Indoleglycerol phosphate <=> L-Tryptophan. L-Serine + Indoleglycerol phosphate <=> L-Tryptophan + D-Glyceraldehyde 3-phosphate + H2O (R02722, EC 4.2.1.20). Catalysed by tryptophan synthase alpha chain: trpA (LRM40_08070); tryptophan synthase beta chain: trpB (LRM40_08065).

Ornithine biosynthesis, glutamate => ornithine (module M00028, complete in this genome):
(1) L-Glutamate <=> N-Acetyl-L-glutamate. Acetyl-CoA + L-Glutamate <=> CoA + N-Acetyl-L-glutamate (R00259, EC 2.3.1.1). Catalysed by glutamate N-acetyltransferase / amino-acid N-acetyltransferase: argJ (LRM40_05765); amino-acid N-acetyltransferase: argA (LRM40_10835).
(2) N-Acetyl-L-glutamate <=> N-Acetyl-L-glutamate 5-phosphate. ATP + N-Acetyl-L-glutamate <=> ADP + N-Acetyl-L-glutamate 5-phosphate (R02649, EC 2.7.2.8). Catalysed by acetylglutamate kinase: argB (LRM40_04845).
(3) N-Acetyl-L-glutamate 5-phosphate <=> N-Acetyl-L-glutamate 5-semialdehyde. N-Acetyl-L-glutamate 5-semialdehyde + Orthophosphate + NADP+ <=> N-Acetyl-L-glutamate 5-phosphate + NADPH + H+ (R03443, EC 1.2.1.38). Catalysed by N-acetyl-gamma-glutamyl-phosphate reductase: argC (LRM40_00630).
(4) N-Acetyl-L-glutamate 5-semialdehyde <=> N-Acetylornithine. N-Acetylornithine + 2-Oxoglutarate <=> N-Acetyl-L-glutamate 5-semialdehyde + L-Glutamate (R02283, EC 2.6.1.11). Catalysed by acetylornithine/N-succinyldiaminopimelate aminotransferase: LRM40_12550.
(5) N-Acetylornithine <=> L-Ornithine. N-Acetylornithine + H2O <=> Acetate + L-Ornithine (R00669, EC 3.5.1.16). Catalysed by acetylornithine deacetylase: argE (LRM40_18445). Alternatively: N-Acetylornithine + L-Glutamate <=> L-Ornithine + N-Acetyl-L-glutamate (R02282, EC 2.3.1.35). Catalysed by glutamate N-acetyltransferase / amino-acid N-acetyltransferase: argJ.

Pyrimidine degradation, uracil => beta-alanine, thymine => 3-aminoisobutanoate (module M00046, complete in this genome):
(1) Uracil <=> 5,6-Dihydrouracil. 5,6-Dihydrouracil + NAD+ <=> Uracil + NADH + H+ (R00977, EC 1.3.1.1). Catalysed by dihydropyrimidine dehydrogenase (NAD+) subunit PreT: LRM40_04535; dihydropyrimidine dehydrogenase (NAD+) subunit PreA: preA (LRM40_04540).
(2) 5,6-Dihydrouracil <=> 3-Ureidopropionate. 5,6-Dihydrouracil + H2O <=> 3-Ureidopropionate (R02269, EC 3.5.2.2). Catalysed by dihydropyrimidinase: hydA (LRM40_04545).
(3) 3-Ureidopropionate <=> beta-Alanine. 3-Ureidopropionate + H2O <=> beta-Alanine + CO2 + Ammonia (R00905, EC 3.5.1.6). Catalysed by beta-ureidopropionase / N-carbamoyl-L-amino-acid hydrolase: LRM40_04550.
(4) New starting compound: Thymine <=> (R)-5,6-Dihydrothymine. (R)-5,6-Dihydrothymine + NAD+ <=> Thymine + NADH + H+ (R11026, EC 1.3.1.1). Catalysed by dihydropyrimidine dehydrogenase (NAD+) subunit PreT: LRM40_04535; dihydropyrimidine dehydrogenase (NAD+) subunit PreA: preA.
(5) (R)-5,6-Dihydrothymine <=> (R)-3-Ureidoisobutyrate. (R)-5,6-Dihydrothymine + H2O <=> (R)-3-Ureidoisobutyrate (R03055, EC 3.5.2.2). Catalysed by dihydropyrimidinase: hydA.
(6) (R)-3-Ureidoisobutyrate <=> (R)-3-Amino-2-methylpropanoate. (R)-3-Ureidoisobutyrate + H2O <=> (R)-3-Amino-2-methylpropanoate + CO2 + Ammonia (R04666, EC 3.5.1.6). Catalysed by beta-ureidopropionase / N-carbamoyl-L-amino-acid hydrolase: LRM40_04550.

Glyoxylate cycle (module M00012, complete in this genome):
(1) Acetyl-CoA + Oxaloacetate <=> Citrate. Reaction R00351 (gltA), as in step 1 of module M00009.
(2) Citrate <=> cis-Aconitate. Reaction R01325 (acnA, acnB), as in step 2 of module M00009.
(3) cis-Aconitate <=> Isocitrate. Reaction R01900 (acnA, acnB), as in step 2 of module M00009.
(4) Isocitrate <=> Glyoxylate. Isocitrate <=> Succinate + Glyoxylate (R00479, EC 4.1.3.1). Catalysed by isocitrate/methylisocitrate lyase: aceA (LRM40_09545).
(5) Acetyl-CoA + Glyoxylate <=> (S)-Malate. (S)-Malate + CoA <=> Acetyl-CoA + H2O + Glyoxylate (R00472, EC 2.3.3.9). Catalysed by malate synthase: LRM40_17755.
(6) (S)-Malate <=> Oxaloacetate. Reaction R00342 (LRM40_07885), as in step 10 of module M00009.

Threonine biosynthesis, aspartate => homoserine => threonine (module M00018, complete in this genome):
(1) L-Aspartate <=> 4-Phospho-L-aspartate. Reaction R00480 (LRM40_10440), as in step 1 of module M00016.
(2) 4-Phospho-L-aspartate <=> L-Aspartate 4-semialdehyde. Reaction R02291 (asd), as in step 2 of module M00016.
(3) L-Aspartate 4-semialdehyde <=> L-Homoserine. L-Homoserine + NAD+ <=> L-Aspartate 4-semialdehyde + NADH + H+ (R01773, EC 1.1.1.3). Catalysed by homoserine dehydrogenase: LRM40_09940. Alternatively: L-Homoserine + NADP+ <=> L-Aspartate 4-semialdehyde + NADPH + H+ (R01775, EC 1.1.1.3). Catalysed by homoserine dehydrogenase: LRM40_09940.
(4) L-Homoserine <=> O-Phospho-L-homoserine. ATP + L-Homoserine <=> ADP + O-Phospho-L-homoserine (R01771, EC 2.7.1.39). Catalysed by homoserine kinase type II: LRM40_07730.
(5) O-Phospho-L-homoserine <=> L-Threonine. O-Phospho-L-homoserine + H2O <=> L-Threonine + Orthophosphate (R01466, EC 4.2.3.1). Catalysed by threonine synthase: thrC (LRM40_09935).

Pyrimidine deoxyribonucleotide biosynthesis, UDP => dTTP (module M00938, complete in this genome):
(1) UDP <=> dUDP. Reaction R02018 (LRM40_03105, LRM40_13925, LRM40_13920), as in step 7 of module M00053.
(2) dUDP <=> dUTP. Reaction R02331 (ndk), as in step 8 of module M00053.
(3) dUTP <=> dUMP. dUTP + H2O <=> dUMP + Diphosphate (R02100, EC 3.6.1.23). Catalysed by dUTP diphosphatase: dut (LRM40_08385).
(4) dUMP <=> dTMP. dUMP + 5,10-Methylenetetrahydrofolate <=> Dihydrofolate + dTMP (R02101, EC 2.1.1.45). Catalysed by thymidylate synthase: LRM40_11790.
(5) dTMP <=> dTDP. ATP + dTMP <=> ADP + dTDP (R02094, EC 2.7.4.9). Catalysed by dTMP kinase: tmk (LRM40_09505).
(6) dTDP <=> dTTP. ATP + dTDP <=> ADP + dTTP (R02093, EC 2.7.4.6). Catalysed by nucleoside-diphosphate kinase: ndk.

Adenine ribonucleotide degradation, AMP => Urate (module M00958, complete in this genome):
(1) AMP <=> IMP. Reaction R00181. No gene is listed for this step.
(2) IMP <=> Inosine. IMP + H2O <=> Inosine + Orthophosphate (R01126, EC 3.1.3.5). Catalysed by 5'-nucleotidase: LRM40_01420, LRM40_04860, LRM40_14415; 5'/3'-nucleotidase: surE (LRM40_12370).
(3) From the substrate of step 1: AMP <=> Adenosine. AMP + H2O <=> Adenosine + Orthophosphate (R00183, EC 3.1.3.5). Catalysed by 5'-nucleotidase: LRM40_01420, LRM40_04860, LRM40_14415; 5'/3'-nucleotidase: surE.
(4) Adenosine <=> Inosine. Adenosine + H2O <=> Inosine + Ammonia (R01560, EC 3.5.4.4). Catalysed by purine-nucleoside/S-methyl-5'-thioadenosine phosphorylase / adenosine deaminase: pgeF (LRM40_09240).
(5) Inosine <=> Hypoxanthine. Inosine + Orthophosphate <=> Hypoxanthine + alpha-D-Ribose 1-phosphate (R01863, EC 2.4.2.1). Catalysed by purine-nucleoside/S-methyl-5'-thioadenosine phosphorylase / adenosine deaminase: pgeF.
(6) Hypoxanthine <=> Xanthine. Hypoxanthine + NAD+ + H2O <=> Xanthine + NADH + H+ (R01768, EC 1.17.1.4). Catalysed by xanthine dehydrogenase small subunit: xdhA (LRM40_13450); xanthine dehydrogenase large subunit: xdhB (LRM40_13455).
(7) Xanthine <=> Urate. Xanthine + NAD+ + H2O <=> Urate + NADH + H+ (R02103, EC 1.17.1.4). Catalysed by xanthine dehydrogenase small subunit: xdhA; xanthine dehydrogenase large subunit: xdhB.

Guanine ribonucleotide biosynthesis, IMP => GDP,GTP (module M00050, complete in this genome):
(1) IMP <=> Xanthosine 5'-phosphate. IMP + NAD+ + H2O <=> Xanthosine 5'-phosphate + NADH + H+ (R01130, EC 1.1.1.205). Catalysed by IMP dehydrogenase: guaB (LRM40_10670).
(2) Xanthosine 5'-phosphate <=> GMP. ATP + Xanthosine 5'-phosphate + Ammonia <=> AMP + Diphosphate + GMP (R01230, EC 6.3.5.2). Catalysed by GMP synthase (glutamine-hydrolysing): guaA (LRM40_10660). Alternatively: ATP + Xanthosine 5'-phosphate + L-Glutamine + H2O <=> AMP + Diphosphate + GMP + L-Glutamate (R01231, EC 6.3.5.2). Catalysed by GMP synthase (glutamine-hydrolysing): guaA.
(3) GMP <=> GDP. ATP + GMP <=> ADP + GDP (R00332, EC 2.7.4.8). Catalysed by guanylate kinase: gmk (LRM40_07055).
(4) GDP <=> GTP. ATP + GDP <=> ADP + GTP (R00330, EC 2.7.4.6). Catalysed by nucleoside-diphosphate kinase: ndk.

Pyrimidine ribonucleotide biosynthesis, UMP => UDP/UTP,CDP/CTP (module M00052, complete in this genome):
(1) UMP <=> UDP. ATP + UMP <=> ADP + UDP (R00158, EC 2.7.4.22). Catalysed by uridylate kinase: pyrH (LRM40_11015).
(2) UDP <=> UTP. ATP + UDP <=> ADP + UTP (R00156, EC 2.7.4.6). Catalysed by nucleoside-diphosphate kinase: ndk.
(3) UTP <=> CTP. ATP + UTP + Ammonia <=> ADP + Orthophosphate + CTP (R00571, EC 6.3.4.2). Catalysed by CTP synthase: LRM40_11645. Alternatively: ATP + UTP + L-Glutamine + H2O <=> ADP + Orthophosphate + CTP + L-Glutamate (R00573, EC 6.3.4.2). Catalysed by CTP synthase: LRM40_11645.
(4) CTP <=> CDP. ATP + CDP <=> ADP + CTP (R00570, EC 2.7.4.6). Catalysed by nucleoside-diphosphate kinase: ndk.

Histidine degradation, histidine => N-formiminoglutamate => glutamate (module M00045, complete in this genome):
(1) L-Histidine <=> Urocanate. L-Histidine <=> Urocanate + Ammonia (R01168, EC 4.3.1.3). Catalysed by histidine ammonia-lyase: hutH (LRM40_05930).
(2) Urocanate <=> 4-Imidazolone-5-propanoate. 4-Imidazolone-5-propanoate <=> Urocanate + H2O (R02914, EC 4.2.1.49). Catalysed by urocanate hydratase: LRM40_05925.
(3) 4-Imidazolone-5-propanoate <=> N-Formimino-L-glutamate. 4-Imidazolone-5-propanoate + H2O <=> N-Formimino-L-glutamate (R02288, EC 3.5.2.7). Catalysed by imidazolonepropionase: hutI (LRM40_05910).
(4) N-Formimino-L-glutamate <=> N-Formyl-L-glutamate. N-Formimino-L-glutamate + H2O <=> N-Formyl-L-glutamate + Ammonia (R02286, EC 3.5.3.13). Catalysed by formimidoylglutamate deiminase: hutF (LRM40_05900).
(5) N-Formyl-L-glutamate <=> L-Glutamate. N-Formyl-L-glutamate + H2O <=> Formate + L-Glutamate (R00525, EC 3.5.1.68). Catalysed by N-formylglutamate deformylase: hutG (LRM40_05905).

NAD biosynthesis, aspartate => quinolinate => NAD (module M00115, complete in this genome):
(1) L-Aspartate <=> Iminoaspartate. L-Aspartate + Oxygen <=> Iminoaspartate + Hydrogen peroxide (R00481, EC 1.4.3.16). Catalysed by L-aspartate oxidase: nadB (LRM40_09900).
(2) Iminoaspartate <=> Quinolinate. Quinolinate + 2 H2O + Orthophosphate <=> Iminoaspartate + Glycerone phosphate (R04292, EC 2.5.1.72). Catalysed by quinolinate synthase: nadA (LRM40_09885).
(3) Quinolinate <=> Nicotinate D-ribonucleotide. Nicotinate D-ribonucleotide + Diphosphate + CO2 <=> Quinolinate + 5-Phospho-alpha-D-ribose 1-diphosphate (R03348, EC 2.4.2.19). Catalysed by nicotinate-nucleotide pyrophosphorylase (carboxylating): nadC (LRM40_09890).
(4) Nicotinate D-ribonucleotide <=> Deamino-NAD+. ATP + Nicotinate D-ribonucleotide <=> Diphosphate + Deamino-NAD+ (R03005, EC 2.7.7.18). Catalysed by nicotinate-nucleotide adenylyltransferase: nadD (LRM40_06520).
(5) Deamino-NAD+ <=> NAD+. ATP + Deamino-NAD+ + L-Glutamine + H2O <=> AMP + Diphosphate + NAD+ + L-Glutamate (R00257, EC 6.3.5.1). Catalysed by NAD+ synthase (glutamine-hydrolysing): LRM40_11355.

Pantothenate biosynthesis, valine/L-aspartate => pantothenate (module M00119, complete in this genome):
(1) L-Valine <=> 3-Methyl-2-oxobutanoic acid. Reaction R01214 (LRM40_01530, LRM40_10810), as in step 5 of module M00019.
(2) 3-Methyl-2-oxobutanoic acid <=> 2-Dehydropantoate. 5,10-Methylenetetrahydrofolate + 3-Methyl-2-oxobutanoic acid + H2O <=> Tetrahydrofolate + 2-Dehydropantoate (R01226, EC 2.1.2.11). Catalysed by 3-methyl-2-oxobutanoate hydroxymethyltransferase: panB (LRM40_05540).
(3) 2-Dehydropantoate <=> (R)-Pantoate. (R)-Pantoate + NADP+ <=> 2-Dehydropantoate + NADPH + H+ (R02472, EC 1.1.1.169). Catalysed by 2-dehydropantoate 2-reductase: LRM40_19660.
(4) New starting compound: L-Aspartate <=> beta-Alanine. L-Aspartate <=> beta-Alanine + CO2 (R00489, EC 4.1.1.11). Catalysed by aspartate 1-decarboxylase: LRM40_18530.
(5) (R)-Pantoate + beta-Alanine <=> Pantothenate. ATP + (R)-Pantoate + beta-Alanine <=> AMP + Diphosphate + Pantothenate (R02473, EC 6.3.2.1). Catalysed by pantoate--beta-alanine ligase: panC (LRM40_05545).

Coenzyme A biosynthesis, pantothenate => CoA (module M00120, complete in this genome):
(1) Pantothenate <=> D-4'-Phosphopantothenate. ATP + Pantothenate <=> ADP + D-4'-Phosphopantothenate (R03018, EC 2.7.1.33). Catalysed by type III pantothenate kinase: LRM40_02905.
(2) D-4'-Phosphopantothenate <=> (R)-4'-Phosphopantothenoyl-L-cysteine. CTP + D-4'-Phosphopantothenate + L-Cysteine <=> CMP + Diphosphate + (R)-4'-Phosphopantothenoyl-L-cysteine (R04231, EC 6.3.2.5). Catalysed by phosphopantothenoylcysteine decarboxylase / phosphopantothenate---cysteine ligase: coaBC (LRM40_08380).
(3) (R)-4'-Phosphopantothenoyl-L-cysteine <=> Pantetheine 4'-phosphate. (R)-4'-Phosphopantothenoyl-L-cysteine <=> Pantetheine 4'-phosphate + CO2 (R03269, EC 4.1.1.36). Catalysed by phosphopantothenoylcysteine decarboxylase / phosphopantothenate---cysteine ligase: coaBC.
(4) Pantetheine 4'-phosphate <=> Dephospho-CoA. ATP + Pantetheine 4'-phosphate <=> Diphosphate + Dephospho-CoA (R03035, EC 2.7.7.3). Catalysed by pantetheine-phosphate adenylyltransferase: coaD (LRM40_04125).
(5) Dephospho-CoA <=> CoA. ATP + Dephospho-CoA <=> ADP + CoA (R00130, EC 2.7.1.24). Catalysed by dephospho-CoA kinase: coaE (LRM40_14220).

Biotin biosynthesis, pimeloyl-ACP/CoA => biotin (module M00123, complete in this genome):
(1) Pimeloyl-[acyl-carrier protein] <=> 8-Amino-7-oxononanoate. Pimeloyl-[acyl-carrier protein] + L-Alanine <=> 8-Amino-7-oxononanoate + Acyl-carrier protein + CO2 (R10124, EC 2.3.1.47). Catalysed by 8-amino-7-oxononanoate synthase: bioF (LRM40_05565).
(2) New starting compound: Pimeloyl-CoA <=> 8-Amino-7-oxononanoate. Pimeloyl-CoA + L-Alanine <=> 8-Amino-7-oxononanoate + CoA + CO2 (R03210, EC 2.3.1.47). Catalysed by 8-amino-7-oxononanoate synthase: bioF.
(3) 8-Amino-7-oxononanoate <=> 7,8-Diaminononanoate. S-Adenosyl-L-methionine + 8-Amino-7-oxononanoate <=> S-Adenosyl-4-methylthio-2-oxobutanoate + 7,8-Diaminononanoate (R03231, EC 2.6.1.62). Catalysed by adenosylmethionine---8-amino-7-oxononanoate aminotransferase: bioA (LRM40_05555).
(4) 7,8-Diaminononanoate <=> Dethiobiotin. ATP + 7,8-Diaminononanoate + CO2 <=> ADP + Orthophosphate + Dethiobiotin (R03182, EC 6.3.3.3). Catalysed by dethiobiotin synthetase: bioD (LRM40_05560).
(5) Dethiobiotin <=> Biotin. Dethiobiotin + Sulfur donor + 2 S-Adenosyl-L-methionine + 2 e- + 2 H+ <=> Biotin + 2 L-Methionine + 2 5'-Deoxyadenosine (R01078, EC 2.8.1.6). Catalysed by biotin synthase: bioB (LRM40_05550).

Molybdenum cofactor biosynthesis, GTP => molybdenum cofactor (module M00880, complete in this genome):
(1) GTP <=> (8S)-3',8-Cyclo-7,8-dihydroguanosine 5'-triphosphate. GTP + S-Adenosyl-L-methionine + Reduced acceptor <=> (8S)-3',8-Cyclo-7,8-dihydroguanosine 5'-triphosphate + 5'-Deoxyadenosine + L-Methionine + Acceptor (R09394, EC 4.1.99.22). Catalysed by GTP 3',8-cyclase: moaA (LRM40_09970).
(2) (8S)-3',8-Cyclo-7,8-dihydroguanosine 5'-triphosphate <=> Precursor Z. (8S)-3',8-Cyclo-7,8-dihydroguanosine 5'-triphosphate + H2O <=> Precursor Z + Diphosphate (R11372, EC 4.6.1.17). Catalysed by cyclic pyranopterin monophosphate synthase: moaC (LRM40_16910).
(3) Precursor Z <=> Molybdopterin. Precursor Z + 2 Thiocarboxy-[sulfur-carrier protein] <=> Molybdopterin + 2 Sulfur-carrier protein (R09395, EC 2.8.1.12). Catalysed by molybdopterin synthase catalytic subunit: LRM40_09915.
(4) Molybdopterin <=> Adenylated molybdopterin. ATP + Molybdopterin <=> Diphosphate + Adenylated molybdopterin (R09726, EC 2.7.7.75). Catalysed by molybdopterin adenylyltransferase: mog (LRM40_11565).
(5) Adenylated molybdopterin <=> Molybdoenzyme molybdenum cofactor. Adenylated molybdopterin + Molybdate <=> Molybdoenzyme molybdenum cofactor + AMP + H2O (R09735, EC 2.10.1.1). Catalysed by molybdopterin molybdotransferase: LRM40_05995, LRM40_09925.

Adenine ribonucleotide biosynthesis, IMP => ADP,ATP (module M00049, complete in this genome):
(1) IMP <=> N6-(1,2-Dicarboxyethyl)-AMP. GTP + IMP + L-Aspartate <=> GDP + Orthophosphate + N6-(1,2-Dicarboxyethyl)-AMP (R01135, EC 6.3.4.4). Catalysed by adenylosuccinate synthase: LRM40_11055.
(2) N6-(1,2-Dicarboxyethyl)-AMP <=> AMP. N6-(1,2-Dicarboxyethyl)-AMP <=> Fumarate + AMP (R01083, EC 4.3.2.2). Catalysed by adenylosuccinate lyase: purB.
(3) AMP <=> ADP. ATP + AMP <=> 2 ADP (R00127, EC 2.7.4.3). Catalysed by adenylate kinase: adk (LRM40_10605).
(4) ADP <=> ATP. ATP + NDP <=> ADP + Nucleoside triphosphate (R00331, EC 2.7.4.6). Catalysed by nucleoside-diphosphate kinase: ndk.

CMP-KDO biosynthesis, ribulose-5P => CMP-KDO (module M00063, complete in this genome):
(1) D-Ribulose 5-phosphate <=> D-Arabinose 5-phosphate. D-Arabinose 5-phosphate <=> D-Ribulose 5-phosphate (R01530, EC 5.3.1.13). Catalysed by arabinose-5-phosphate isomerase: LRM40_17795.
(2) D-Arabinose 5-phosphate <=> 3-Deoxy-D-manno-octulosonate 8-phosphate. 3-Deoxy-D-manno-octulosonate 8-phosphate + Orthophosphate <=> Phosphoenolpyruvate + D-Arabinose 5-phosphate + H2O (R03254, EC 2.5.1.55). Catalysed by 2-dehydro-3-deoxyphosphooctonate aldolase (KDO 8-P synthase): kdsA (LRM40_11650).
(3) 3-Deoxy-D-manno-octulosonate 8-phosphate <=> 3-Deoxy-D-manno-octulosonate. 3-Deoxy-D-manno-octulosonate 8-phosphate + H2O <=> 3-Deoxy-D-manno-octulosonate + Orthophosphate (R03350, EC 3.1.3.45). Catalysed by 3-deoxy-D-manno-octulosonate 8-phosphate phosphatase (KDO 8-P phosphatase): LRM40_17790.
(4) 3-Deoxy-D-manno-octulosonate <=> CMP-3-deoxy-D-manno-octulosonate. CTP + 3-Deoxy-D-manno-octulosonate <=> Diphosphate + CMP-3-deoxy-D-manno-octulosonate (R03351, EC 2.7.7.38). Catalysed by 3-deoxy-manno-octulosonate cytidylyltransferase (CMP-KDO synthetase): kdsB (LRM40_10600).

Assimilatory sulfate reduction, sulfate => H2S (module M00176, complete in this genome):
(1) Sulfate <=> Adenylyl sulfate. ATP + Sulfate <=> Diphosphate + Adenylyl sulfate (R00529, EC 2.7.7.4). Catalysed by bifunctional enzyme CysN/CysC: cysN (LRM40_02225); sulfate adenylyltransferase subunit 2: cysD (LRM40_02230).
(2) Adenylyl sulfate <=> 3'-Phosphoadenylyl sulfate. ATP + Adenylyl sulfate <=> ADP + 3'-Phosphoadenylyl sulfate (R00509, EC 2.7.1.25). Catalysed by bifunctional enzyme CysN/CysC: cysN.
(3) 3'-Phosphoadenylyl sulfate <=> Sulfite. Thioredoxin + 3'-Phosphoadenylyl sulfate <=> Thioredoxin disulfide + Sulfite + Adenosine 3',5'-bisphosphate (R02021, EC 1.8.4.8). Catalysed by phosphoadenosine phosphosulfate reductase: LRM40_09145.
(4) Sulfite <=> Hydrogen sulfide. Hydrogen sulfide + 3 NADP+ + 3 H2O <=> Sulfite + 3 NADPH + 3 H+ (R00858, EC 1.8.1.2). Catalysed by sulfite reductase (NADPH) flavoprotein alpha-component: LRM40_02855; sulfite reductase (NADPH) hemoprotein beta-component: LRM40_09155.

Glycine cleavage system (module M00621, complete in this genome):
(1) Glycine + Lipoylprotein <=> [Protein]-S8-aminomethyldihydrolipoyllysine + CO2 (R03425, EC 1.4.4.2). Catalysed by glycine cleavage system P protein (glycine dehydrogenase): gcvP (LRM40_10070).
(2) [Protein]-S8-aminomethyldihydrolipoyllysine + Tetrahydrofolate <=> Dihydrolipoylprotein + 5,10-Methylenetetrahydrofolate + Ammonia (R04125, EC 2.1.2.10). Catalysed by glycine cleavage system T protein (aminomethyltransferase): gcvT (LRM40_10060).
(3) Dihydrolipoylprotein <=> Lipoylprotein. Dihydrolipoylprotein + NAD+ <=> Lipoylprotein + NADH + H+ (R03815, EC 1.8.1.4). Catalysed by dihydrolipoyl dehydrogenase: lpdA.
(4) From the substrate of step 2: Glycine + Tetrahydrofolate <=> Ammonia + 5,10-Methylenetetrahydrofolate. Glycine + Tetrahydrofolate + NAD+ <=> 5,10-Methylenetetrahydrofolate + Ammonia + CO2 + NADH + H+ (R01221, EC 1.4.1.27). Catalysed by glycine cleavage system P protein (glycine dehydrogenase): gcvP; dihydrolipoyl dehydrogenase: lpdA; glycine cleavage system T protein (aminomethyltransferase): gcvT; glycine cleavage system H protein: gcvH (LRM40_10065).

Leucine biosynthesis, 2-oxoisovalerate => 2-oxoisocaproate (module M00432, complete in this genome):
(1) 3-Methyl-2-oxobutanoic acid + Acetyl-CoA <=> alpha-Isopropylmalate. alpha-Isopropylmalate + CoA <=> Acetyl-CoA + 3-Methyl-2-oxobutanoic acid + H2O (R01213, EC 2.3.3.13). Catalysed by 2-isopropylmalate synthase: LRM40_11295, LRM40_17085.
(2) alpha-Isopropylmalate => (2R,3S)-3-Isopropylmalate. alpha-Isopropylmalate <=> 2-Isopropylmaleate + H2O (R03968, EC 4.2.1.33). Catalysed by 3-isopropylmalate/(R)-2-methylmalate dehydratase large subunit: leuC (LRM40_08025); 3-isopropylmalate/(R)-2-methylmalate dehydratase small subunit: leuD (LRM40_08035). Then: (2R,3S)-3-Isopropylmalate <=> 2-Isopropylmaleate + H2O (R04001, EC 4.2.1.33). Catalysed by 3-isopropylmalate/(R)-2-methylmalate dehydratase large subunit: leuC; 3-isopropylmalate/(R)-2-methylmalate dehydratase small subunit: leuD.
(3) (2R,3S)-3-Isopropylmalate <=> 4-Methyl-2-oxopentanoate. (2R,3S)-3-Isopropylmalate + NAD+ <=> (2S)-2-Isopropyl-3-oxosuccinate + NADH + H+ (R04426, EC 1.1.1.85). Catalysed by 3-isopropylmalate dehydrogenase: leuB (LRM40_08040). Then: 4-Methyl-2-oxopentanoate + CO2 <=> (2S)-2-Isopropyl-3-oxosuccinate (R01652). Non-enzymatic.

Fatty acid biosynthesis, initiation (module M00082, complete in this genome):
(1) Acetyl-CoA <=> Malonyl-CoA. ATP + Acetyl-CoA + HCO3- <=> ADP + Orthophosphate + Malonyl-CoA (R00742, EC 6.4.1.2). Catalysed by acetyl-CoA carboxylase, biotin carboxylase subunit: accC (LRM40_13895); acetyl-CoA carboxylase carboxyl transferase subunit alpha: LRM40_10450; acetyl-CoA carboxylase carboxyl transferase subunit beta: accD (LRM40_08075); acetyl-CoA carboxylase biotin carboxyl carrier protein: accB (LRM40_13890).
(2) Malonyl-CoA <=> Malonyl-[acyl-carrier protein]. Malonyl-CoA + Acyl-carrier protein <=> CoA + Malonyl-[acyl-carrier protein] (R01626, EC 2.3.1.39). Catalysed by [acyl-carrier-protein] S-malonyltransferase: fabD (LRM40_05425), LRM40_18025.
(3) From the substrate of step 1: Acetyl-CoA <=> Acetyl-[acyl-carrier protein]. Reaction R01624. No gene is listed for this step.
(4) Acetyl-[acyl-carrier protein] + Malonyl-[acyl-carrier protein] <=> Acetoacetyl-[acp]. Reaction R04355 (fabF), as in step 1 of module M00083.
- Alternative to steps 3-4: Acetyl-CoA + Malonyl-[acyl-carrier protein] <=> Acetoacetyl-[acp]. Acetyl-CoA + Malonyl-[acyl-carrier protein] <=> Acetoacetyl-[acp] + CoA + CO2 (R10707, EC 2.3.1.180). Catalysed by 3-oxoacyl-[acyl-carrier-protein] synthase III: LRM40_05420.

dTDP-L-Rha biosynthesis, Glc-1P => dTDP-L-Rha (module M00793, complete in this genome):
(1) D-Glucose 1-phosphate <=> dTDP-glucose. dTTP + D-Glucose 1-phosphate <=> Diphosphate + dTDP-glucose (R02328, EC 2.7.7.24). Catalysed by glucose-1-phosphate thymidylyltransferase: rfbA (LRM40_02155).
(2) dTDP-glucose <=> dTDP-4-oxo-6-deoxy-D-glucose. dTDP-glucose <=> dTDP-4-oxo-6-deoxy-D-glucose + H2O (R06513, EC 4.2.1.46). Catalysed by dTDP-glucose 4,6-dehydratase: rfbB (LRM40_02165), LRM40_13120.
(3) dTDP-4-oxo-6-deoxy-D-glucose <=> dTDP-4-dehydro-beta-L-rhamnose (R06514, EC 5.1.3.13). Catalysed by dTDP-4-dehydrorhamnose 3,5-epimerase: rfbC (LRM40_02160).
(4) dTDP-4-dehydro-beta-L-rhamnose <=> dTDP-L-rhamnose. dTDP-L-rhamnose + NADP+ <=> dTDP-4-dehydro-beta-L-rhamnose + NADPH + H+ (R02777, EC 1.1.1.133). Catalysed by dTDP-4-dehydrorhamnose reductase: rfbD (LRM40_02170).

Glycogen biosynthesis, glucose-1P => glycogen/starch (module M00854, complete in this genome):
(1) D-Glucose 1-phosphate <=> UDP-glucose. UTP + D-Glucose 1-phosphate <=> Diphosphate + UDP-glucose (R00289, EC 2.7.7.9). Catalysed by UTP--glucose-1-phosphate uridylyltransferase: galU (LRM40_07685).
(2) UDP-glucose <=> Amylose. Reaction R00292. No gene is listed for this step.
(3) From the substrate of step 1: D-Glucose 1-phosphate <=> ADP-glucose. ATP + D-Glucose 1-phosphate <=> Diphosphate + ADP-glucose (R00948, EC 2.7.7.27). Catalysed by glucose-1-phosphate adenylyltransferase: glgC (LRM40_05740).
(4) ADP-glucose <=> Amylose. ADP-glucose + Amylose <=> ADP + Amylose (R02421, EC 2.4.1.21). Catalysed by starch synthase: glgA (LRM40_05745).
(5) Amylose <=> Starch (R02110, EC 2.4.1.18). Catalysed by 1,4-alpha-glucan branching enzyme: glgB (LRM40_05730), glgB (LRM40_18250).

Lipoic acid biosynthesis, plants and bacteria, octanoyl-ACP => dihydrolipoyl-E2/H (module M00881, complete in this genome):
(1) Octanoyl-[acp] <=> [Lipoyl-carrier protein E2]-N6-octanoyl-L-lysine. Octanoyl-[acp] + Lipoyl-carrier protein E2 <=> [Lipoyl-carrier protein E2]-N6-octanoyl-L-lysine + Acyl-carrier protein (R12427, EC 2.3.1.181). Catalysed by lipoyl(octanoyl) transferase: lipB (LRM40_02435).
(2) [Lipoyl-carrier protein E2]-N6-octanoyl-L-lysine <=> Enzyme N6-(dihydrolipoyl)lysine. [Lipoyl-carrier protein E2]-N6-octanoyl-L-lysine + [Fe-S] cluster scaffold protein carrying a [4Fe-4S]2+ cluster + 2 S-Adenosyl-L-methionine + 2 Reduced [2Fe-2S] ferredoxin + 8 H+ <=> Enzyme N6-(dihydrolipoyl)lysine + [Fe-S] cluster scaffold protein + 2 Hydrogen sulfide + 4 Fe2+ + 2 L-Methionine + 2 5'-Deoxyadenosine + 2 Oxidized [2Fe-2S] ferredoxin (R12423, EC 2.8.1.8). Catalysed by lipoyl synthase: lipA (LRM40_02440).
(3) From the substrate of step 1: Octanoyl-[acp] <=> [Glycine cleavage system H]-N6-octanoyl-L-lysine. Octanoyl-[acp] + Glycine cleavage system H <=> [Glycine cleavage system H]-N6-octanoyl-L-lysine + Acyl-carrier protein (R12428, EC 2.3.1.181). Catalysed by lipoyl(octanoyl) transferase: lipB.
(4) [Glycine cleavage system H]-N6-octanoyl-L-lysine <=> Dihydrolipoylprotein. [Glycine cleavage system H]-N6-octanoyl-L-lysine + [Fe-S] cluster scaffold protein carrying a [4Fe-4S]2+ cluster + 2 S-Adenosyl-L-methionine + 2 Reduced [2Fe-2S] ferredoxin + 8 H+ <=> Dihydrolipoylprotein + [Fe-S] cluster scaffold protein + 2 Hydrogen sulfide + 4 Fe2+ + 2 L-Methionine + 2 5'-Deoxyadenosine + 2 Oxidized [2Fe-2S] ferredoxin (R12424, EC 2.8.1.8). Catalysed by lipoyl synthase: lipA.

Guanine ribonucleotide degradation, GMP => Urate (module M00959, complete in this genome):
(1) GMP <=> Guanosine. GMP + H2O <=> Guanosine + Orthophosphate (R01227, EC 3.1.3.5). Catalysed by 5'-nucleotidase: LRM40_01420, LRM40_04860, LRM40_14415; 5'/3'-nucleotidase: surE.
(2) Guanosine <=> Guanine. Guanosine + Orthophosphate <=> Guanine + alpha-D-Ribose 1-phosphate (R02147, EC 2.4.2.1). Catalysed by purine-nucleoside/S-methyl-5'-thioadenosine phosphorylase / adenosine deaminase: pgeF.
(3) Guanine <=> Xanthine. Guanine + H2O <=> Xanthine + Ammonia (R01676, EC 3.5.4.3). Catalysed by guanine deaminase: guaD (LRM40_13440).
(4) Xanthine <=> Urate. Reaction R02103 (xdhA, xdhB), as in step 7 of module M00958.

UDP-MurNAc biosynthesis, anhMurNAc => UDP-MurNAc (module M00996, complete in this genome):
(1) 1,6-Anhydro-N-acetyl-beta-muramate <=> N-Acetylmuramic acid 6-phosphate. ATP + 1,6-Anhydro-N-acetyl-beta-muramate + H2O <=> ADP + N-Acetylmuramic acid 6-phosphate (R12755, EC 2.7.1.170). Catalysed by anhydro-N-acetylmuramic acid kinase: LRM40_14495.
(2) N-Acetylmuramic acid 6-phosphate <=> N-Acetylmuramate. N-Acetylmuramic acid 6-phosphate + H2O <=> N-Acetylmuramate + Orthophosphate (R11785, EC 3.1.3.105). Catalysed by N-acetyl-D-muramate 6-phosphate phosphatase: LRM40_12065.
(3) N-Acetylmuramate <=> N-Acetylmuramic acid alpha-1-phosphate. N-Acetylmuramate + ATP <=> N-Acetylmuramic acid alpha-1-phosphate + ADP (R11024, EC 2.7.1.221). Catalysed by N-acetylmuramate 1-kinase: LRM40_16390.
(4) N-Acetylmuramic acid alpha-1-phosphate <=> UDP-N-acetylmuramate. N-Acetylmuramic acid alpha-1-phosphate + UTP <=> UDP-N-acetylmuramate + Diphosphate (R11025, EC 2.7.7.99). Catalysed by N-acetyl-alpha-D-muramate 1-phosphate uridylyltransferase: LRM40_16145.
